Carotenoid biosynthesis in Mycobacterium intermedium
Subsystem of 28445.10 (emmamglass/ProbioticsAndWomensHealth), a genome-scale metabolic model of Mycobacterium intermedium. It holds 11 reactions and 7 genes.
The model file names no subsystems; reactions are grouped by the subsystem or pathway that their identifiers have in BiGG, VMH, KEGG or MetaCyc, so a group may be only a fragment of its pathway.
The model names genes by KEGG entries, such as noo:FE634_21990. These are probably homologs, not this organism's own genes.

- 2 Geranylgeranyl diphosphate -> PPi + H+ + Prephytoene diphosphate in the cytosol. Prephytoene-Diphosphate Synthase (EC 2.5.1.32, 2.5.1.99), encoded by noo:FE634_21990 or mshg:MSG_01539.
- Prephytoene diphosphate <-> 15-cis-Phytoene + PPi + H+ in the cytosol. Prephytoene-Diphosphate Synthase (EC 2.5.1.32), encoded by noo:FE634_21990 or mshg:MSG_01539.
- Prephytoene diphosphate <-> Phytoene + PPi + H+ in the cytosol. PSase (EC 2.5.1.32), encoded by noo:FE634_21990 or mshg:MSG_01539.
- beta-Carotene -> beta-Isorenieratene + 4 H+ in the cytosol. rxn07647, encoded by mshg:MSG_01535 or hoh:Hoch_2162.
- beta-Isorenieratene -> 4 H+ + Isorenieratene in the cytosol. rxn07648, encoded by mshg:MSG_01535 or hoh:Hoch_2162.
- Lycopene -> gamma-Carotene in the cytosol. Lycopene Beta-Cyclase (EC 5.5.1.19), encoded by pei:H9L10_12905.
- gamma-Carotene -> Chlorobactene + 4 H+ in the cytosol. rxn07372, encoded by mshg:MSG_01535 or hoh:Hoch_2162.
- 1'-Hydroxy-gamma-carotene -> Myxocoxanthin + 2 H+ in the cytosol. rxn07348 (EC 1.14.99.-), encoded by faq:G5B39_11900.
- Rhodovibrin -> Hydroxyspirilloxanthin + 2 H+ in the cytosol. 1-hydroxy-1,2-dihydrolycopene:acceptor oxidoreductase (EC 1.3.99.27), encoded by faq:G5B39_11900.
- Chloroxanthin <-> Demethylspheroidene + 2 H+ in the cytosol. 1-hydroxy-1,2-dihydrolycopene:acceptor oxidoreductase (EC 1.3.99.27), encoded by faq:G5B39_11900.
- Zeaxanthin + 2 UDP-glucose <-> Zeaxanthin diglucoside + 2 UDP in the cytosol. Zeaxanthin Glucosyltransferase (EC 2.4.1.276), encoded by mym:A176_006422.

Genes: noo:FE634_21990, mshg:MSG_01539, mshg:MSG_01535, hoh:Hoch_2162, pei:H9L10_12905, faq:G5B39_11900, mym:A176_006422